# De Novo Triacylglycerol Biosynthesis TG(18:2(9Z,12Z)/20:2(11Z,14Z)/18:4(6Z,9Z,12Z,15Z)) (SMP0159536)

Organism: Bos taurus
Category: Metabolite Pathway / Metabolic
Propagated by homology from SMP0033248

## Description
A triglyceride (TG, triacylglycerol, TAG, or triacylglyceride) is an ester derived from glycerol and three fatty acids. Triglycerides are the main constituents of body fat in humans and other animals, as well as vegetable fat. They are also present in the blood to enable the bidirectional transference of adipose fat and blood glucose from the liver, and are a major component of human skin oils. (Wikipedia) De novo biosynthesis of triglycerides is also known as the phosphatidic acid pathway, and it is mainly associated with the liver and adipose tissue. All membrane-localized enzymes are coloured dark green in the image. First, dihydroxyacetone phosphate (or glycerone phosphate) from glycolysis is used by the cytosolic enzyme glycerol-3-phosphate dehydrogenase [NAD(+)] to synthesize sn-glycerol 3-phosphate. Second, the mitochondrial outer membrane enzyme glycerol-3-phosphate acyltransferase esterifies an acyl-group to the sn-1 position of sn-glycerol 3-phosphate to form 1-acyl-sn-glycerol 3-phosphate (lysophosphatidic acid or LPA). The next three steps are localized to the endoplasmic reticulum membrane. The enzyme 1-acyl-sn-glycerol-3-phosphate acyltransferase converts LPA into phosphatidic acid (1,2-diacyl-sn-glycerol 3-phosphate) by esterifying an acyl-group to the sn-2 position of the glycerol backbone. Next, magnesium-dependent phosphatidate phosphatase catalyzes the conversion of phosphatidic acid into diacylglycerol. Last, the enzyme diacylglycerol O-acyltransferase synthesizes triacylglycerol from diacylglycerol and a fatty acyl-CoA.

## Reactions among these elements
1. Dihydroxyacetone phosphate + NADH => Glycerol 3-phosphate + NAD; catalyst: Glycerol-3-phosphate dehydrogenase [NAD(+)], cytoplasmic (GPD1)
2. Linoleoyl-CoA + Glycerol 3-phosphate => Coenzyme A + LysoPA(18:2(9Z,12Z)/0:0); catalyst: Glycerol-3-phosphate acyltransferase (GNPAT), glycerol-3-phosphate acyltransferase
3. LysoPA(18:2(9Z,12Z)/0:0) + Eicosadienoyl-CoA => Coenzyme A + PA(18:2(9Z,12Z)/20:2(11Z,14Z)); catalyst: 1-Acyl-sn-glycerol-3-phosphate acyltransferase (AGPAT1)
4. PA(18:2(9Z,12Z)/20:2(11Z,14Z)) + Water => DG(18:2(9Z,12Z)/20:2(11Z,14Z)/0:0) + Phosphate; catalyst: Phosphatidate phosphatase
5. DG(18:2(9Z,12Z)/20:2(11Z,14Z)/0:0) + Stearidonoyl-CoA => TG(18:2(9Z,12Z)/20:2(11Z,14Z)/18:4(6Z,9Z,12Z,15Z)) + Coenzyme A; catalyst: Diacylglycerol O-acyltransferase

## Proteins
Glycerol-3-phosphate dehydrogenase [NAD(+)], cytoplasmic (GPD1, Q5EA88)

## Metabolites
Coenzyme A; DG(18:2(9Z,12Z)/20:2(11Z,14Z)/0:0); Dihydroxyacetone phosphate; Eicosadienoyl-CoA; Glycerol 3-phosphate; Hydrogen Ion; Linoleoyl-CoA; LysoPA(18:2(9Z,12Z)/0:0); NAD; NADH; PA(18:2(9Z,12Z)/20:2(11Z,14Z)); Phosphate; Stearidonoyl-CoA; TG(18:2(9Z,12Z)/20:2(11Z,14Z)/18:4(6Z,9Z,12Z,15Z)); Water

## References
PMID 16305752, PMID 16276094, PMID 11860120, PMID 19393038, PMID 11827942, PMID 12077321